A KEGG organism pathway
Organism: Paenarthrobacter sp. R1 (Prokaryotes > Bacteria > Actinomycetota > Paenarthrobacter)
Projected from a reference pathway through KEGG orthologs, so not all of it need apply to this organism.
Only part of this genome's gene assignments is listed here.

Reaction sequence 1 (genes listed for only part of it)
Step 1: Acetyl-CoA <=> Malonyl-CoA. ATP + Acetyl-CoA + HCO3- <=> ADP + Orthophosphate + Malonyl-CoA (R00742, EC 6.4.1.2). Catalysed by acetyl-CoA carboxylase, biotin carboxylase subunit: QN084_17145; acetyl-CoA/propionyl-CoA/long-chain acyl-CoA carboxylase, biotin carboxylase, biotin carboxyl carrier protein: QN084_11060, QN084_18325.
Step 2: Malonyl-CoA => Malonyl-[acyl-carrier protein]. Malonyl-CoA + Acyl-carrier protein <=> CoA + Malonyl-[acyl-carrier protein] (R01626, EC 2.3.1.39). Catalysed by [acyl-carrier-protein] S-malonyltransferase: QN084_00890.
Step 3: From the substrate of step 1: Acetyl-CoA => Acetyl-[acyl-carrier protein]. Reaction R01624.
Step 4: Acetyl-[acyl-carrier protein] + Malonyl-[acyl-carrier protein] => Acetoacetyl-[acp]. Acetyl-[acyl-carrier protein] + Malonyl-[acyl-carrier protein] <=> Acetoacetyl-[acp] + CO2 + Acyl-carrier protein (R04355, EC 2.3.1.179). Catalysed by 3-oxoacyl-[acyl-carrier-protein] synthase II: QN084_00905.
  Alternative to steps 3-4: Acetyl-CoA + Malonyl-[acyl-carrier protein] => Acetoacetyl-[acp]. Acetyl-CoA + Malonyl-[acyl-carrier protein] <=> Acetoacetyl-[acp] + CoA + CO2 (R10707, EC 2.3.1.180). Catalysed by 3-oxoacyl-[acyl-carrier-protein] synthase III: QN084_00895.

Further reactions
  Acetoacetyl-[acp] <=> (3R)-3-Hydroxybutanoyl-[acyl-carrier protein]. (3R)-3-Hydroxybutanoyl-[acyl-carrier protein] + NADP+ <=> Acetoacetyl-[acp] + NADPH + H+ (R04533, EC 1.1.1.100). Catalysed by 3-oxoacyl-[acyl-carrier protein] reductase: QN084_01800, QN084_16980, QN084_18225, QN084_22020, QN084_22120.
  Butyryl-[acp] + Malonyl-[acyl-carrier protein] => 3-Oxohexanoyl-[acp]. Butyryl-[acp] + Malonyl-[acyl-carrier protein] <=> 3-Oxohexanoyl-[acp] + CO2 + Acyl-carrier protein (R04952, EC 2.3.1.179). Catalysed by 3-oxoacyl-[acyl-carrier-protein] synthase II: QN084_00905.
  3-Oxohexanoyl-[acp] <=> (3R)-3-Hydroxyhexanoyl-[acyl-carrier protein]. (3R)-3-Hydroxyhexanoyl-[acyl-carrier protein] + NADP+ <=> 3-Oxohexanoyl-[acp] + NADPH + H+ (R04953, EC 1.1.1.100). Catalysed by 3-oxoacyl-[acyl-carrier protein] reductase: QN084_01800, QN084_16980, QN084_18225, QN084_22020, QN084_22120.
  Hexanoyl-[acp] + Malonyl-[acyl-carrier protein] => 3-Oxooctanoyl-[acp]. Hexanoyl-[acp] + Malonyl-[acyl-carrier protein] <=> 3-Oxooctanoyl-[acp] + CO2 + Acyl-carrier protein (R04957, EC 2.3.1.179). Catalysed by 3-oxoacyl-[acyl-carrier-protein] synthase II: QN084_00905.
  3-Oxooctanoyl-[acp] <=> (3R)-3-Hydroxyoctanoyl-[acyl-carrier protein]. (3R)-3-Hydroxyoctanoyl-[acyl-carrier protein] + NADP+ <=> 3-Oxooctanoyl-[acp] + NADPH + H+ (R04536, EC 1.1.1.100). Catalysed by 3-oxoacyl-[acyl-carrier protein] reductase: QN084_01800, QN084_16980, QN084_18225, QN084_22020, QN084_22120.
  Octanoyl-[acp] + Malonyl-[acyl-carrier protein] => 3-Oxodecanoyl-[acp]. Octanoyl-[acp] + Malonyl-[acyl-carrier protein] <=> 3-Oxodecanoyl-[acp] + CO2 + Acyl-carrier protein (R04960, EC 2.3.1.179). Catalysed by 3-oxoacyl-[acyl-carrier-protein] synthase II: QN084_00905.
  3-Oxodecanoyl-[acp] <=> (3R)-3-Hydroxydecanoyl-[acyl-carrier protein]. (3R)-3-Hydroxydecanoyl-[acyl-carrier protein] + NADP+ <=> 3-Oxodecanoyl-[acp] + NADPH (R04534, EC 1.1.1.100). Catalysed by 3-oxoacyl-[acyl-carrier protein] reductase: QN084_01800, QN084_16980, QN084_18225, QN084_22020, QN084_22120.
  Decanoyl-[acp] + Malonyl-[acyl-carrier protein] => 3-Oxododecanoyl-[acp]. Decanoyl-[acp] + Malonyl-[acyl-carrier protein] <=> 3-Oxododecanoyl-[acp] + CO2 + Acyl-carrier protein (R04963, EC 2.3.1.179). Catalysed by 3-oxoacyl-[acyl-carrier-protein] synthase II: QN084_00905.
  3-Oxododecanoyl-[acp] <=> (3R)-3-Hydroxydodecanoyl-[acyl-carrier protein]. (3R)-3-Hydroxydodecanoyl-[acyl-carrier protein] + NADP+ <=> 3-Oxododecanoyl-[acp] + NADPH + H+ (R04964, EC 1.1.1.100). Catalysed by 3-oxoacyl-[acyl-carrier protein] reductase: QN084_01800, QN084_16980, QN084_18225, QN084_22020, QN084_22120.
  Dodecanoyl-[acyl-carrier protein] + Malonyl-[acyl-carrier protein] => 3-Oxotetradecanoyl-[acp]. Dodecanoyl-[acyl-carrier protein] + Malonyl-[acyl-carrier protein] <=> 3-Oxotetradecanoyl-[acp] + CO2 + Acyl-carrier protein (R04726, EC 2.3.1.179). Catalysed by 3-oxoacyl-[acyl-carrier-protein] synthase II: QN084_00905.
  3-Oxotetradecanoyl-[acp] <=> (3R)-3-Hydroxytetradecanoyl-[acyl-carrier protein]. (3R)-3-Hydroxytetradecanoyl-[acyl-carrier protein] + NADP+ <=> 3-Oxotetradecanoyl-[acp] + NADPH + H+ (R04566, EC 1.1.1.100). Catalysed by 3-oxoacyl-[acyl-carrier protein] reductase: QN084_01800, QN084_16980, QN084_18225, QN084_22020, QN084_22120.
  Tetradecanoyl-[acp] + Malonyl-[acyl-carrier protein] => 3-Oxohexadecanoyl-[acp]. Tetradecanoyl-[acp] + Malonyl-[acyl-carrier protein] <=> 3-Oxohexadecanoyl-[acp] + CO2 + Acyl-carrier protein (R04968, EC 2.3.1.179). Catalysed by 3-oxoacyl-[acyl-carrier-protein] synthase II: QN084_00905.
  3-Oxohexadecanoyl-[acp] <=> (3R)-3-Hydroxypalmitoyl-[acyl-carrier protein]. (3R)-3-Hydroxypalmitoyl-[acyl-carrier protein] + NADP+ <=> 3-Oxohexadecanoyl-[acp] + NADPH + H+ (R04543, EC 1.1.1.100). Catalysed by 3-oxoacyl-[acyl-carrier protein] reductase: QN084_01800, QN084_16980, QN084_18225, QN084_22020, QN084_22120.
  Hexadecanoic acid => Palmitoyl-CoA. ATP + Hexadecanoic acid + CoA <=> AMP + Palmitoyl-CoA + Diphosphate (R01280, EC 6.2.1.3). Catalysed by long-chain-fatty-acid---CoA ligase: QN084_18000, QN084_19615.
  Acyl-[acyl-carrier protein] + Malonyl-[acyl-carrier protein] => 3-Oxoacyl-[acyl-carrier protein]. Acyl-[acyl-carrier protein] + Malonyl-[acyl-carrier protein] <=> 3-Oxoacyl-[acyl-carrier protein] + CO2 + Acyl-carrier protein (R02768, EC 2.3.1.179). Catalysed by 3-oxoacyl-[acyl-carrier-protein] synthase II: QN084_00905.
  3-Oxoacyl-[acyl-carrier protein] <=> (3R)-3-Hydroxyacyl-[acyl-carrier protein]. (3R)-3-Hydroxyacyl-[acyl-carrier protein] + NADP+ <=> 3-Oxoacyl-[acyl-carrier protein] + NADPH + H+ (R02767, EC 1.1.1.100). Catalysed by 3-oxoacyl-[acyl-carrier protein] reductase: QN084_01800, QN084_16980, QN084_18225, QN084_22020, QN084_22120.
  Hexadecanoyl-[acp] + Malonyl-[acyl-carrier protein] => 3-Oxostearoyl-[acp]. Hexadecanoyl-[acp] + Malonyl-[acyl-carrier protein] <=> 3-Oxostearoyl-[acp] + Acyl-carrier protein + CO2 (R07762, EC 2.3.1.179). Catalysed by 3-oxoacyl-[acyl-carrier-protein] synthase II: QN084_00905.
  3-Oxostearoyl-[acp] <=> (3R)-3-Hydroxyoctadecanoyl-[acyl-carrier protein]. 3-Oxostearoyl-[acp] + NADPH + H+ <=> (3R)-3-Hydroxyoctadecanoyl-[acyl-carrier protein] + NADP+ (R07763, EC 1.1.1.100). Catalysed by 3-oxoacyl-[acyl-carrier protein] reductase: QN084_01800, QN084_16980, QN084_18225, QN084_22020, QN084_22120.
  Long-chain fatty acid => Long-chain acyl-CoA. ATP + Long-chain fatty acid + CoA <=> AMP + Diphosphate + Long-chain acyl-CoA (R00390, EC 6.2.1.3). Catalysed by long-chain-fatty-acid---CoA ligase: QN084_18000, QN084_19615.

This pathway is Fatty acid biosynthesis - Paenarthrobacter sp. R1.
KEGG pathway phrz00061
Class: Metabolism > Lipid metabolism

Modules complete in this genome
  beta-Oxidation, acyl-CoA synthesis (M00086)
